One subsystem of Ec_iAF1260 (sousamd/optimModels), a genome-scale metabolic model of Escherichia coli str. K-12 substr. MG1655: 247 reactions and 4 genes (part 2 of 2).

reaction | equation | compartment | EC | gene rule | PMID
Glyceraldehyde transport via diffusion extracellular to periplasm | D Glyceraldehyde [extra_organism] ⇌ D Glyceraldehyde [periplasm] | several | - | phoE or ompF or ompN or ompC | -
Glycine betaine transport via diffusion extracellular to periplasm | Glycine betaine [extra_organism] ⇌ Glycine betaine [periplasm] | several | - | phoE or ompF or ompN or ompC | -
Glycerol 2 phosphate transport via diffusion extracellular to periplasm | Glycerol 2 phosphate [extra_organism] ⇌ Glycerol 2 phosphate [periplasm] | several | - | phoE or ompF or ompN or ompC | -
Glycerol 3 phosphate transport via diffusion extracellular to periplasm | Glycerol 3 phosphate [extra_organism] ⇌ Glycerol 3 phosphate [periplasm] | several | - | phoE or ompF or ompN or ompC | -
D glycerate transport via diffusion extracellular to periplasm | R Glycerate [extra_organism] ⇌ R Glycerate [periplasm] | several | - | phoE or ompF or ompN or ompC | -
glycolate transport via diffusion extracellular to periplasm | Glycolate [extra_organism] ⇌ Glycolate [periplasm] | several | - | phoE or ompF or ompN or ompC | -
glycerol transport via diffusion extracellular to periplasm | Glycerol [extra_organism] ⇌ Glycerol [periplasm] | several | - | phoE or ompF or ompN or ompC | -
Glycine transport via diffusion extracellular to periplasm | Glycine [extra_organism] ⇌ Glycine [periplasm] | several | - | phoE or ompF or ompN or ompC | -
GMP transport via diffusion extracellular to periplasm | GMP [extra_organism] ⇌ GMP [periplasm] | several | - | phoE or ompF or ompN or ompC | -
guanosine transport via diffusion extracellular to periplasm | Guanosine [extra_organism] ⇌ Guanosine [periplasm] | several | - | phoE or ompF or ompN or ompC | -
glutathione ox transport via diffusion extracellular to periplasm | Oxidized glutathione [extra_organism] ⇌ Oxidized glutathione [periplasm] | several | - | phoE or ompF or ompN or ompC | -
glutathione transport via diffusion extracellular to periplasm | Reduced glutathione [extra_organism] ⇌ Reduced glutathione [periplasm] | several | - | phoE or ompF or ompN or ompC | -
GTP transport via diffusion extracellular to periplasm | GTP [extra_organism] ⇌ GTP [periplasm] | several | - | phoE or ompF or ompN or ompC | -
hydrogen peroxide transport via diffusion external | Hydrogen peroxide [extra_organism] ⇌ Hydrogen peroxide [periplasm] | several | - | phoE or ompF or ompN or ompC | -
h2s transport via diffusion extracellular to periplasm | Hydrogen sulfide [extra_organism] ⇌ Hydrogen sulfide [periplasm] | several | - | phoE or ompF or ompN or ompC | -
hydrogen transport via diffusion extracellular to periplasm | H2 [extra_organism] ⇌ H2 [periplasm] | several | - | phoE or ompF or ompN or ompC | -
3 hydroxycinnamic acid transport via diffusion extracellular to periplasm | 3 hydroxycinnamic acid [extra_organism] ⇌ 3 hydroxycinnamic acid [periplasm] | several | - | phoE or ompF or ompN or ompC | -
mercury Hg2 transport via diffusion extracellular to periplasm | Hg2 [extra_organism] ⇌ Hg2 [periplasm] | several | - | phoE or ompF or ompN or ompC | -
L histidine transport via diffusion extracellular to periplasm | L Histidine [extra_organism] ⇌ L Histidine [periplasm] | several | - | phoE or ompF or ompN or ompC | -
L homoserine transport via diffusion extracellular to periplasm | L Homoserine [extra_organism] ⇌ L Homoserine [periplasm] | several | - | phoE or ompF or ompN or ompC | -
3 3 hydroxyphenyl propionate transport via diffusion extracellular to periplasm | 3 3 hydroxy phenyl propionate [extra_organism] ⇌ 3 3 hydroxy phenyl propionate [periplasm] | several | - | phoE or ompF or ompN or ompC | -
Hexanoate transport via diffusion extracellular to periplasm | Hexanoate n C60 [extra_organism] ⇌ Hexanoate n C60 [periplasm] | several | - | phoE or ompF or ompN or ompC | -
Hypoxanthine transport via diffusion extracellular to periplasm | Hypoxanthine [extra_organism] ⇌ Hypoxanthine [periplasm] | several | - | phoE or ompF or ompN or ompC | -
proton transport via diffusion extracellular to periplasm | H [extra_organism] ⇌ H [periplasm] | several | - | ompF or ompN or ompC or phoE | -
L idonate transport via diffusion extracellular to periplasm | L Idonate [extra_organism] ⇌ L Idonate [periplasm] | several | - | phoE or ompF or ompN or ompC | -
L isoleucine transport via diffusion extracellular to periplasm | L Isoleucine [extra_organism] ⇌ L Isoleucine [periplasm] | several | - | phoE or ompF or ompN or ompC | -
IMP transport via diffusion extracellular to periplasm | IMP [extra_organism] ⇌ IMP [periplasm] | several | - | phoE or ompF or ompN or ompC | -
Indole transport via diffusion extracellular to periplasm | Indole [extra_organism] ⇌ Indole [periplasm] | several | - | phoE or ompF or ompN or ompC | -
inositol transport via diffusion extracellular to periplasm | myo Inositol [extra_organism] ⇌ myo Inositol [periplasm] | several | - | phoE or ompF or ompN or ompC | -
isethionate transport via diffusion extracellular to periplasm | Isethionic acid [extra_organism] ⇌ Isethionic acid [periplasm] | several | - | phoE or ompF or ompN or ompC | -
potassium transport via diffusion extracellular to periplasm | potassium [extra_organism] ⇌ potassium [periplasm] | several | - | phoE or ompF or ompN or ompC | -
Lactose transport via diffusion extracellular to periplasm | Lactose [extra_organism] ⇌ Lactose [periplasm] | several | - | phoE or ompF or ompN or ompC | -
L leucine transport via diffusion extracellular to periplasm | L Leucine [extra_organism] ⇌ L Leucine [periplasm] | several | - | phoE or ompF or ompN or ompC | -
L lysine transport via diffusion extracellular to periplasm | L Lysine [extra_organism] ⇌ L Lysine [periplasm] | several | - | phoE or ompF or ompN or ompC | -
L Lyxose transport via diffusion extracellular to periplasm | L Lyxose [extra_organism] ⇌ L Lyxose [periplasm] | several | - | phoE or ompF or ompN or ompC | -
L lactate transport via diffusion extracellular to periplasm | L Lactate [extra_organism] ⇌ L Lactate [periplasm] | several | - | phoE or ompF or ompN or ompC | -
D Malate transport via diffusion extracellular to periplasm | D Malate [extra_organism] ⇌ D Malate [periplasm] | several | - | ompN or ompF or ompC or phoE | -
Malate transport via diffusion extracellular to periplasm | L Malate [extra_organism] ⇌ L Malate [periplasm] | several | - | phoE or ompF or ompN or ompC | -
Mannose 6 phosphate transport via diffusion extracellular to periplasm | D Mannose 6 phosphate [extra_organism] ⇌ D Mannose 6 phosphate [periplasm] | several | - | phoE or ompF or ompN or ompC | -
2 O alpha mannosyl D glycerate transport via diffusion extracellular to periplasm | 2 alpha D Mannosyl D glycerate [extra_organism] ⇌ 2 alpha D Mannosyl D glycerate [periplasm] | several | - | phoE or ompF or ompN or ompC | -
D mannose transport via diffusion extracellular to periplasm | D Mannose [extra_organism] ⇌ D Mannose [periplasm] | several | - | phoE or ompF or ompN or ompC | -
melibiose transport via diffusion extracellular to periplasm | Melibiose [extra_organism] ⇌ Melibiose [periplasm] | several | - | phoE or ompF or ompN or ompC | -
D methionine transport via diffusion extracellular to periplasm | D Methionine [extra_organism] ⇌ D Methionine [periplasm] | several | - | ompN or ompC or phoE or ompF | -
L methionine S oxide diffusion extracellular | L Methionine Sulfoxide [extra_organism] ⇌ L Methionine Sulfoxide [periplasm] | several | - | phoE or ompF or ompN or ompC | -
L methionine R oxide diffusion extracellular | L methionine R sulfoxide [extra_organism] ⇌ L methionine R sulfoxide [periplasm] | several | - | phoE or ompF or ompN or ompC | -
L methionine transport via diffusion extracellular to periplasm | L Methionine [extra_organism] ⇌ L Methionine [periplasm] | several | - | phoE or ompF or ompN or ompC | -
magnesium Mg2 transport via diffusion extracellular to periplasm | magnesium [extra_organism] ⇌ magnesium [periplasm] | several | - | phoE or ompF or ompN or ompC | -
S methyl L methionine transport via diffusion extracellular to periplasm | S Methyl L methionine [extra_organism] ⇌ S Methyl L methionine [periplasm] | several | - | phoE or ompF or ompN or ompC | -
mannitol transport via diffusion extracellular to periplasm | D Mannitol [extra_organism] ⇌ D Mannitol [periplasm] | several | - | phoE or ompF or ompN or ompC | -
Manganese Mn2 transport via diffusion extracellular to periplasm | Mn2 [extra_organism] ⇌ Mn2 [periplasm] | several | - | phoE or ompF or ompN or ompC | -
molybdate transport via diffusion extracellular to periplasm | Molybdate [extra_organism] ⇌ Molybdate [periplasm] | several | - | phoE or ompF or ompN or ompC | -
methanesulfonate transport via diffusion extracellular to periplasm | methanesulfonate [extra_organism] ⇌ methanesulfonate [periplasm] | several | - | phoE or ompF or ompN or ompC | -
nitrious oxide transport via diffusion extracellular to periplasm | Nitrous oxide [extra_organism] ⇌ Nitrous oxide [periplasm] | several | - | phoE or ompF or ompN or ompC | -
Nicotinic acid transport via diffusion extracellular to periplasm | Nicotinate [extra_organism] ⇌ Nicotinate [periplasm] | several | - | phoE or ompF or ompN or ompC | -
sodium transport via diffusion extracellular to periplasm | Sodium [extra_organism] ⇌ Sodium [periplasm] | several | - | phoE or ompF or ompN or ompC | -
ammonia transport via diffusion extracellular to periplasm | Ammonium [extra_organism] ⇌ Ammonium [periplasm] | several | - | phoE or ompF or ompN or ompC | -
nickel transport via diffusion extracellular to periplasm | nickel [extra_organism] ⇌ nickel [periplasm] | several | - | phoE or ompF or ompN or ompC | -
NMN transport via diffusion extracellular to periplasm | NMN [extra_organism] ⇌ NMN [periplasm] | several | - | phoE or ompF or ompN or ompC | -
nitrite transport via diffusion extracellular to periplasm | Nitrite [extra_organism] ⇌ Nitrite [periplasm] | several | - | phoE or ompF or ompN or ompC | -
nitrate transport via diffusion extracellular to periplasm | Nitrate [extra_organism] ⇌ Nitrate [periplasm] | several | - | phoE or ompF or ompC or ompN | -
nitric oxide transport via diffusion extracellular to periplasm | Nitric oxide NO [extra_organism] ⇌ Nitric oxide NO [periplasm] | several | - | phoE or ompF or ompN or ompC | -
superoxide anion transport via diffusion extracellular to periplasm | Superoxide anion [extra_organism] ⇌ Superoxide anion [periplasm] | several | - | phoE or ompF or ompN or ompC | -
oxygen transport via diffusion extracellular to periplasm | O2 [extra_organism] ⇌ O2 [periplasm] | several | - | phoE or ompF or ompN or ompC | -
Octanoate transport via diffusion extracellular to periplasm | octanoate n C80 [extra_organism] ⇌ octanoate n C80 [periplasm] | several | - | phoE or ompF or ompN or ompC | -
ornithine transport via diffusion extracellular to periplasm | Ornithine [extra_organism] ⇌ Ornithine [periplasm] | several | - | phoE or ompF or ompN or ompC | -
Orotate transport via diffusion extracellular to periplasm | Orotate [extra_organism] ⇌ Orotate [periplasm] | several | - | ompN or ompF or phoE or ompC | -
phenethylacetaldehyde transport via diffusion extracellular to periplasm | Phenylacetaldehyde [extra_organism] ⇌ Phenylacetaldehyde [periplasm] | several | - | phoE or ompF or ompN or ompC | -
phenethylamine transport via diffusion extracellular to periplasm | Phenethylamine [extra_organism] ⇌ Phenethylamine [periplasm] | several | - | phoE or ompF or ompN or ompC | -
L phenylalanine transport via diffusion extracellular to periplasm | L Phenylalanine [extra_organism] ⇌ L Phenylalanine [periplasm] | several | - | phoE or ompF or ompN or ompC | -
phosphate transport via diffusion extracellular to periplasm | Phosphate [extra_organism] ⇌ Phosphate [periplasm] | several | - | phoE or ompF or ompN or ompC | -
Pantothenate transport via diffusion extracellular to periplasm | R Pantothenate [extra_organism] ⇌ R Pantothenate [periplasm] | several | - | phoE or ompF or ompN or ompC | -
propanal transport via diffusion extracellular to periplasm | Propanal [extra_organism] ⇌ Propanal [periplasm] | several | - | phoE or ompF or ompN or ompC | -
propionate transport via diffusion | Propionate n C30 [extra_organism] ⇌ Propionate n C30 [periplasm] | several | - | ompN or ompF or ompC or phoE | -
3 phenylpropionate transport via diffusion extracellular to periplasm | Phenylpropanoate [extra_organism] ⇌ Phenylpropanoate [periplasm] | several | - | phoE or ompF or ompN or ompC | -
Phosphonate transport via diffusion extracellular to periplasm | Phosphonate [extra_organism] ⇌ Phosphonate [periplasm] | several | - | phoE or ompF or ompN or ompC | -
L Prolinylglycine transport via diffusion extracellular to periplasm | L Prolinylglycine [extra_organism] ⇌ L Prolinylglycine [periplasm] | several | - | phoE or ompF or ompN or ompC | -
L proline transport via diffusion extracellular to periplasm | L Proline [extra_organism] ⇌ L Proline [periplasm] | several | - | phoE or ompF or ompN or ompC | -
psicoselysine transporter via diffusion extracellular | psicoselysine [extra_organism] ⇌ psicoselysine [periplasm] | several | - | ompC or ompN or phoE or ompF | -
phospho L serine transport via diffusion extracellular to periplasm | O Phospho L serine [extra_organism] ⇌ O Phospho L serine [periplasm] | several | - | phoE or ompF or ompN or ompC | -
putrescine transport via diffusion extracellular to periplasm | Putrescine [extra_organism] ⇌ Putrescine [periplasm] | several | - | phoE or ompF or ompN or ompC | -
pyruvate transport via diffusion extracellular to periplasm | Pyruvate [extra_organism] ⇌ Pyruvate [periplasm] | several | - | phoE or ompF or ompN or ompC | -
Ribose 5 phosphate transport via diffusion extracellular to periplasm | alpha D Ribose 5 phosphate [extra_organism] ⇌ alpha D Ribose 5 phosphate [periplasm] | several | - | phoE or ompF or ompN or ompC | -
ribose transport via diffusion extracellular to periplasm | D Ribose [extra_organism] ⇌ D Ribose [periplasm] | several | - | phoE or ompF or ompN or ompC | -
L rhamnose transport via diffusion extracellular to periplasm | L Rhamnose [extra_organism] ⇌ L Rhamnose [periplasm] | several | - | phoE or ompF or ompN or ompC | -
D sorbitol transport via diffusion extracellular to periplasm | D Sorbitol [extra_organism] ⇌ D Sorbitol [periplasm] | several | - | phoE or ompF or ompN or ompC | -
L serine transport via diffusion extracellular to periplasm | L Serine [extra_organism] ⇌ L Serine [periplasm] | several | - | phoE or ompF or ompN or ompC | -
shikimate transport via diffusion extracellular to periplasm | Shikimate [extra_organism] ⇌ Shikimate [periplasm] | several | - | phoE or ompF or ompN or ompC | -
SO2 transport via diffusion extracellular to periplasm | sulfur dioxide [extra_organism] ⇌ sulfur dioxide [periplasm] | several | - | phoE or ompF or ompN or ompC | -
sulfite transport via diffusion extracellular to periplasm | Sulfite [extra_organism] ⇌ Sulfite [periplasm] | several | - | ompN or ompC or phoE or ompF | -
sulfate transport via diffusion extracellular to periplasm | Sulfate [extra_organism] ⇌ Sulfate [periplasm] | several | - | phoE or ompF or ompN or ompC | -
spermidine transport via diffusion extracellular to periplasm | Spermidine [extra_organism] ⇌ Spermidine [periplasm] | several | - | phoE or ompF or ompN or ompC | -
succinate transport via diffusion extracellular to periplasm | Succinate [extra_organism] ⇌ Succinate [periplasm] | several | - | phoE or ompF or ompN or ompC | -
sucrose transport transport via diffusion extracellular to periplasm | Sucrose [extra_organism] ⇌ Sucrose [periplasm] | several | - | phoE or ompF or ompN or ompC | -
sulfoaceate transport via diffusion extracellular to periplasm | sulfoacetate [extra_organism] ⇌ sulfoacetate [periplasm] | several | - | phoE or ompF or ompN or ompC | -
Tartrate transport via diffusion extracellular to periplasm | L tartrate [extra_organism] ⇌ L tartrate [periplasm] | several | - | phoE or ompF or ompN or ompC | -
taurine transport via diffusion extracellular to periplasm | Taurine [extra_organism] ⇌ Taurine [periplasm] | several | - | phoE or ompF or ompN or ompC | -
Thiocyanate transport via diffusion extracellular to periplasm | Thiocyanate CNS [extra_organism] ⇌ Thiocyanate CNS [periplasm] | several | - | phoE or ompF or ompN or ompC | -
thymidine transport via diffusion extracellular to periplasm | Thymidine [extra_organism] ⇌ Thymidine [periplasm] | several | - | phoE or ompF or ompN or ompC | -
Thiamine transport via diffusion extracellular to periplasm | Thiamin [extra_organism] ⇌ Thiamin [periplasm] | several | - | phoE or ompF or ompN or ompC | -
phospho L threonine transport via diffusion extracellular to periplasm | L Threonine O 3 phosphate [extra_organism] ⇌ L Threonine O 3 phosphate [periplasm] | several | - | phoE or ompF or ompN or ompC | -
L threonine transport via diffusion extracellular to periplasm | L Threonine [extra_organism] ⇌ L Threonine [periplasm] | several | - | phoE or ompF or ompN or ompC | -
thymine transport via diffusion extracellular to periplasm | Thymine [extra_organism] ⇌ Thymine [periplasm] | several | - | ompN or ompC or phoE or ompF | -
Trimethylamine N oxide transport via diffusion extracellular to periplasm | Trimethylamine N oxide [extra_organism] ⇌ Trimethylamine N oxide [periplasm] | several | - | phoE or ompF or ompN or ompC | -
Trimethylamine transport via diffusion extracellular to periplasm | trimethylamine [extra_organism] ⇌ trimethylamine [periplasm] | several | - | phoE or ompF or ompN or ompC | -
trehalose transport via diffusion extracellular to periplasm | Trehalose [extra_organism] ⇌ Trehalose [periplasm] | several | - | phoE or ompF or ompN or ompC | -
L tryptophan transport via diffusion extracellular to periplasm | L Tryptophan [extra_organism] ⇌ L Tryptophan [periplasm] | several | - | phoE or ompF or ompN or ompC | -
thiosulfate transport via diffusion extracellular to periplasm | Thiosulfate [extra_organism] ⇌ Thiosulfate [periplasm] | several | - | phoE or ompF or ompN or ompC | -
tungstate transport via diffusion extracellular to periplasm | tungstate [extra_organism] ⇌ tungstate [periplasm] | several | - | ompC or ompN or phoE or ompF | -
tyramine transport via diffusion extracellular to periplasm | Tyramine [extra_organism] ⇌ Tyramine [periplasm] | several | - | phoE or ompF or ompN or ompC | -
phopho L tyrosine transport via diffusion extracellular to periplasm | Phosphotyrosine [extra_organism] ⇌ Phosphotyrosine [periplasm] | several | - | phoE or ompF or ompN or ompC | -
L tyrosine transport via diffusion extracellular to periplasm | L Tyrosine [extra_organism] ⇌ L Tyrosine [periplasm] | several | - | phoE or ompF or ompN or ompC | -
UDP N acetyl D glucosamine transport via diffusion extracellular to periplasm | UDP N acetyl D glucosamine [extra_organism] ⇌ UDP N acetyl D glucosamine [periplasm] | several | - | phoE or ompF or ompN or ompC | -
UDP N acetyl D galactosamine transport via diffusion extracellular to periplasm | UDP N acetyl D galactosamine [extra_organism] ⇌ UDP N acetyl D galactosamine [periplasm] | several | - | phoE or ompF or ompN or ompC | -
UDPgalactose transport via diffusion extracellular to periplasm | UDPgalactose [extra_organism] ⇌ UDPgalactose [periplasm] | several | - | phoE or ompF or ompN or ompC | -
UDP D glucuronate transport via diffusion extracellular to periplasm | UDP D glucuronate [extra_organism] ⇌ UDP D glucuronate [periplasm] | several | - | phoE or ompF or ompN or ompC | -
UDPglucose transport via diffusion extracellular to periplasm | UDPglucose [extra_organism] ⇌ UDPglucose [periplasm] | several | - | phoE or ompF or ompN or ompC | -
UMP transport via diffusion extracellular to periplasm | UMP [extra_organism] ⇌ UMP [periplasm] | several | - | ompF or ompN or ompC or phoE | -
uracil transport via diffusion extracellular to periplasm | Uracil [extra_organism] ⇌ Uracil [periplasm] | several | - | phoE or ompF or ompN or ompC | -
Urea transport via diffusion extracellular to periplasm | Urea [extra_organism] ⇌ Urea [periplasm] | several | - | phoE or ompF or ompN or ompC | -
L valine transport via diffusion extracellular to periplasm | L Valine [extra_organism] ⇌ L Valine [periplasm] | several | - | phoE or ompF or ompN or ompC | -
xanthine transport via diffusion extracellular to periplasm | Xanthine [extra_organism] ⇌ Xanthine [periplasm] | several | - | phoE or ompF or ompN or ompC | -
XMP transport via diffusion extracellular to periplasm | Xanthosine 5 phosphate [extra_organism] ⇌ Xanthosine 5 phosphate [periplasm] | several | - | phoE or ompF or ompN or ompC | -
xanthosine transport via diffusion extracellular to periplasm | Xanthosine [extra_organism] ⇌ Xanthosine [periplasm] | several | - | phoE or ompF or ompN or ompC | -
L xylulose transport via diffusion extracellular to periplasm | L Xylulose [extra_organism] ⇌ L Xylulose [periplasm] | several | - | phoE or ompF or ompN or ompC | -
D xylose transport via diffusion extracellular to periplasm | D Xylose [extra_organism] ⇌ D Xylose [periplasm] | several | - | phoE or ompF or ompN or ompC | -
zinc Zn2 transport via diffusion extracellular to periplasm | Zinc [extra_organism] ⇌ Zinc [periplasm] | several | - | phoE or ompF or ompN or ompC | -

Subsystem: Transport  Outer Membrane Porin